One subsystem of AGORA2 Streptococcus pneumoniae 23F, a genome-scale metabolic model of Streptococcus pneumoniae 23F, version 2.01: 3 reactions and 4 genes.

1. 2-Oxobutanoate formate lyase, EC 2.3.1.54
   2-Oxobutanoate + CoA → Formate + Propanoyl-CoA  (cytosol)
   Genes: Streptococcus_pneumoniae_23F__.RAST.CDS.542 or Streptococcus_pneumoniae_23F__.RAST.CDS.240
   MetaNetX MNXR3938

2. Phosphate acetyltransferase, EC 2.3.1.8
   phosphate + Propanoyl-CoA → CoA + Propanoyl phosphate  (cytosol)
   Genes: Streptococcus_pneumoniae_23F__.RAST.CDS.2148
   MetaNetX MNXR4501

3. Propionate kinase, EC 2.7.2.1
   ADP + Propanoyl phosphate ⇌ ATP + Propionate  (cytosol)
   Genes: Streptococcus_pneumoniae_23F__.RAST.CDS.2064
   MetaNetX MNXR4375

Genes: Streptococcus_pneumoniae_23F__.RAST.CDS.542, Streptococcus_pneumoniae_23F__.RAST.CDS.240, Streptococcus_pneumoniae_23F__.RAST.CDS.2064, Streptococcus_pneumoniae_23F__.RAST.CDS.2148

Subsystem: Propanoate metabolism